One subsystem of 161 (emmaatlls/git_repository_emma), a genome-scale metabolic model of an organism or community that the file does not name: 10 reactions and 7 genes.
The model file names no subsystems; reactions are grouped by the subsystem or pathway that their identifiers have in BiGG, VMH, KEGG or MetaCyc, so a group may be only a fragment of its pathway.

- Iron(III) chelated carboxymycobactin T (R=8 carbon, final carbon is carboxyl group) [extracellular space] + H+ [periplasm] => Iron(III) chelated carboxymycobactin T (R=8 carbon, final carbon is carboxyl group) [periplasm] + H+ [cytosol]. Carboxymycobactin transport via ton system  extracellular, encoded by JKJGDJ_00783 and JKJGDJ_03604 and JKJGDJ_05385.
- ATP [cytosol] + Iron(III) chelated carboxymycobactin T (R=8 carbon, final carbon is carboxyl group) [periplasm] + H2O [cytosol] => ADP [cytosol] + Iron(III) chelated carboxymycobactin T (R=8 carbon, final carbon is carboxyl group) [cytosol] + H+ [cytosol] + Phosphate [cytosol]. Carboxymycobactin transport via ABC system  periplasm, encoded by JKJGDJ_00824.
- Carboxymycobactin T (R=8 carbon, final carbon is carboxyl group) [cytosol] + H+ [periplasm] => Carboxymycobactin T (R=8 carbon, final carbon is carboxyl group) [periplasm] + H+ [cytosol]. Carboxymycobactin secretion  to periplasm, no gene assigned.
- Carboxymycobactin T (R=8 carbon, final carbon is carboxyl group) [periplasm] + H+ [periplasm] => Carboxymycobactin T (R=8 carbon, final carbon is carboxyl group) [extracellular space] + H+ [cytosol]. Carboxymycobactin secretion  to extracellular, no gene assigned.
- ATP [cytosol] + Fe(III)dicitrate [periplasm] + H2O [cytosol] => ADP [cytosol] + Fe(III)dicitrate [cytosol] + H+ [cytosol] + Phosphate [cytosol]. Iron transport from ferric dicitrate via ABC system  periplasm, encoded by JKJGDJ_00824.
- 2 Citrate + Iron (Fe3+) <=> Fe(III)dicitrate in the cytosol. Ferric dicitrate chelation, spontaneous (no gene).
- Ferrypyoverdine P putida KT2440 specific [extracellular space] + H+ [periplasm] => Ferrypyoverdine P putida KT2440 specific [periplasm] + H+ [cytosol]. Ferrypioverdine  Pputida specific  Ton dependent transport, encoded by (JKJGDJ_00783 and JKJGDJ_03604) or (JKJGDJ_00783 and JKJGDJ_03604 and JKJGDJ_05655).
- 2 Ferrypyoverdine P putida KT2440 specific + Reduced pyrroloquinoline-quinone <=> 2 Fe2+ + 2 H+ + Pyrroloquinoline-quinone + 2 Pyoverdine P putida specific in the periplasm. Ferrypyoverdine  dissociation reduction  Pputida specific, no gene assigned.
- ATP [cytosol] + H2O [cytosol] + Pyoverdine P putida specific [periplasm] => ADP [cytosol] + H+ [cytosol] + Phosphate [cytosol] + Pyoverdine P putida specific [extracellular space]. Pyoverdine export system, encoded by JKJGDJ_01794 and JKJGDJ_02611.
- Iron (Fe3+) + Pyoverdine P putida specific <=> Ferrypyoverdine P putida KT2440 specific in the extracellular space. Ferripyoverdine complex formation  P putida KT2440 specific, spontaneous (no gene).

Genes: JKJGDJ_00824, JKJGDJ_00783, JKJGDJ_03604, JKJGDJ_05385, JKJGDJ_05655, JKJGDJ_01794, JKJGDJ_02611

Subsystem: Iron uptake and metabolism